Valine, leucine and isoleucine biosynthesis in Shigella dysenteriae Sd197
Subsystem of KBase model GCF_000012005.1, a genome-scale metabolic model of Shigella dysenteriae Sd197. It holds 9 reactions and 7 genes.
The model file names no subsystems; reactions are grouped by the subsystem or pathway that their identifiers have in BiGG, VMH, KEGG or MetaCyc, so a group may be only a fragment of its pathway.

1. (S)-2-Aceto-2-hydroxybutanoate:NADP+ oxidoreductase (isomerizing), EC 1.1.1.86, 5.4.99.3
   2-Aceto-2-hydroxybutanoate <=> (R)-3-Hydroxy-3-methyl-2-oxopentanoate  (cytosol)
   Genes: SDY_3974

2. (R)-2,3-Dihydroxy-3-methylpentanoate:NADP+ oxidoreductase (isomerizing), EC 1.1.1.86
   NADP + 2,3-Dihydroxy-3-methylvalerate <=> NADPH + H+ + (R)-3-Hydroxy-3-methyl-2-oxopentanoate  (cytosol)
   Genes: SDY_3974

3. L-Valine:pyruvate aminotransferase, EC 2.6.1.66
   Pyruvate + L-Valine <=> L-Alanine + 3-Methyl-2-oxobutanoate  (cytosol)
   Genes: SDY_3707

4. acetyl-CoA:3-methyl-2-oxobutanoate C-acetyltransferase (thioester-hydrolysing, carboxymethyl-forming), EC 2.3.3.13, 4.1.3.12
   H2O + Acetyl-CoA + 3-Methyl-2-oxobutanoate => CoA + H+ + 2-Isopropylmalate  (cytosol)
   Genes: SDY_0101

5. 2-Isopropylmalate hydro-lyase, EC 4.2.1.33
   2-Isopropylmalate <=> H2O + 2-Isopropylmaleate  (cytosol)
   Genes: SDY_0098 or SDY_0099 or (SDY_0098 and SDY_0099)

6. 3-Isopropylmalate hydro-lyase, EC 4.2.1.33
   3-Isopropylmalate <=> H2O + 2-Isopropylmaleate  (cytosol)
   Genes: SDY_0098 or SDY_0099 or (SDY_0098 and SDY_0099)

7. 3-Isopropylmalate:NAD+ oxidoreductase, EC 1.1.1.85
   NAD + 3-Isopropylmalate <=> NADH + H+ + 2-isopropyl-3-oxosuccinate  (cytosol)
   Genes: SDY_0100

8. (R)-2,3-Dihydroxy-3-methylpentanoate hydro-lyase, EC 4.2.1.9
   2,3-Dihydroxy-3-methylvalerate => H2O + 3MOP  (cytosol)
   Genes: SDY_3977

9. (R)-2,3-Dihydroxy-3-methylbutanoate:NADP+ oxidoreductase (isomerizing), EC 1.1.1.86
   NADP + 2,3-Dihydroxy-isovalerate <=> NADPH + H+ + 2-Oxo-3-hydroxyisovalerate  (cytosol)
   Genes: SDY_3974

Genes: SDY_0101, SDY_3974, SDY_3707, SDY_0098, SDY_0099, SDY_0100, SDY_3977